leucinebiosynthesis in an organism or community that the file does not name
Subsystem of PlantCoreMetabolism v2.0.0 (cropsinsilico/tissue-specific-FBA-models), a genome-scale metabolic model of an organism or community that the file does not name. It holds 7 reactions.

1. 2-ISOPROPYLMALATESYN-RXN:NIL, EC 2.3.3.13
   2-KETO-ISOVALERATE + H2O + ACETYL-COA → H+ + 3-CARBOXY-3-HYDROXY-ISOCAPROATE + CO-A  (plastid)

2. 3-ISOPROPYLMALISOM-RXN:NIL, EC 4.2.1.33
   3-CARBOXY-3-HYDROXY-ISOCAPROATE → CPD-9451 + H2O  (plastid)

3. RXN-8991:NIL, EC 4.2.1.33
   H2O + CPD-9451 → 2-D-THREO-HYDROXY-3-CARBOXY-ISOCAPROATE  (plastid)

4. 3-ISOPROPYLMALDEHYDROG-RXN:3-isopropylmalate dehydrogenase, EC 1.1.1.85
   2-D-THREO-HYDROXY-3-CARBOXY-ISOCAPROATE + NAD → NADH + CPD-7100 + H+  (plastid)

5. RXN-7800:NIL
   CPD-7100 + H+ → CARBON-DIOXIDE + 2K-4CH3-PENTANOATE  (plastid)

6. BRANCHED-CHAINAMINOTRANSFERLEU-RXN:Branched-chain amino acid aminotransferase, EC 2.6.1.42
   L-Leucine + 2-KETOGLUTARATE ⇌ 2K-4CH3-PENTANOATE + L-Glutamate  (plastid)

7. BRANCHED-CHAINAMINOTRANSFERLEU-RXN:Branched-chain amino acid aminotransferase, EC 2.6.1.42
   2-KETOGLUTARATE + L-Leucine ⇌ L-Glutamate + 2K-4CH3-PENTANOATE  (mitochondrion)